Sulfur metabolism in Escherichia coli 5 0959
Subsystem of AGORA2 Escherichia coli 5 0959, a genome-scale metabolic model of Escherichia coli 5 0959, version 2.01. It holds 12 reactions and 20 genes.

1. S-Alkyl-L-cysteine S-oxide alkyl-sulfenate-lyase
   S-Alkyl-L-cysteine S-oxide <-> 2-aminoacrylic acid + Alkyl sulfenate  (cytosol)
   Genes: WP_001295517.1 or EC50959_RS18375

2. Adenosine phosphosulfate reductase (Menaquinol), EC 1.8.4.8
   Menaquinol 8 + Phosphoadenosine phosphosulfate -> 2 H+ + Menaquinone 8 + adenosine 3,5-bismonophosphate(4-) + Sulfite  (cytosol)
   Genes: 869684.5.1820_12.peg

3. sulfite reductase (NADPH2), EC 1.8.1.2
   5 H+ + 3 NADPH + Sulfite -> 3 H2O + Hydrogen sulfide + 3 NADP+  (cytosol)
   Genes: 869684.5.1818_15.peg or 869684.5.1819_14.peg

4. Thiosulfate Sulfurtransferase, EC 2.8.1.1
   hydrogen cyanide + thiosulfate(2-) <-> H+ + Sulfite + thiocyanate  (cytosol)
   Genes: EC50959_RS20285

5. thiol-containing-reductant:hydroperoxide oxidoreductase
   2 Aryl thiol + Hydroperoxide <-> H2O + alcohol + Oxidized thiol-containing reductant (R-S-S-R)  (cytosol)
   Genes: WP_001068682.1

6. S-Methyl-3-phospho-1-thio-D-glycerate phosphohydrolase
   H2O + S-Methyl-3-phospho-1-thio-D-glycerate <-> H+ + S-Methyl-1-thio-D-glycerate + phosphate  (cytosol)
   Genes: WP_001031714.1 or EC50959_RS20095

7. Sulfoacetaldehyde acetyltransferase, EC 2.3.3.15
   phosphate + Sulfoacetaldehyde -> Acetyl phosphate + H+ + Sulfite  (cytosol)
   Genes: EC50959_RS14390 or WP_001285909.1

8. Sulfate adenyltransferase, EC 2.7.7.4
   ATP + GTP + H2O + sulfate -> 5-adenylyl sulfate(2-) + GDP + phosphate + Diphosphate  (cytosol)
   Genes: EC50959_RS16705 and (WP_000372392.1 or EC50959_RS16710)

9. Taurine dioxygenase, EC 1.14.11.17
   2-Oxoglutarate + O2 + Taurine -> Aminoacetaldehyde + CO2 + H+ + Sulfite + Succinate  (cytosol)
   Genes: EC50959_RS14230

10. FMN-dependent monooxygenase taurine
   Reduced FMN + O2 + Taurine -> Aminoacetaldehyde + FMN + H2O + H+ + Sulfite  (cytosol)
   Genes: WP_000055999.1 or EC50959_RS11445

11. AMP,sulfite:thioredoxin-disulfide oxidoreductase(adenosine-5-phosphosulfate-forming), EC 1.8.4.10
   H2O + Phosphoadenosine phosphosulfate + Reduced thioredoxin -> AMP + 2 H+ + phosphate + Sulfite + Oxidized thioredoxin  (cytosol)
   Genes: unknown gene and EC50959_RS16780

12. Thioredoxin reductase (EC 1.8.1.9)
   H+ + NADPH + Oxidized thioredoxin <-> NADP+ + Reduced thioredoxin  (cytosol)
   Genes: WP_000537420.1 or EC50959_RS11680